Cysteine and methionine metabolism in Atopobium sp. UBA1382
Subsystem of 1946064.0 (lanl/friendlyNets), a genome-scale metabolic model of Atopobium sp. UBA1382. It holds 16 reactions and 15 genes.
The model file names no subsystems; reactions are grouped by the subsystem or pathway that their identifiers have in BiGG, VMH, KEGG or MetaCyc, so a group may be only a fragment of its pathway.

reaction | equation | compartment | EC | gene rule | PMID
acetyl-CoA:L-serine O-acetyltransferase | Acetyl-CoA + L-Serine -> CoA + O-Acetyl-L-serine | cytosol | 2.3.1.30 | QUC04682.1 | -
O3-acetyl-L-serine:hydrogen-sulfide 2-amino-2-carboxyethyltransferase | H2S + O-Acetyl-L-serine -> Acetate + L-Cysteine | cytosol | 2.5.1.47, 2.5.1.65 | QUC04681.1 | -
L-Cysteine:2-oxoglutarate aminotransferase | 2-Oxoglutarate + L-Cysteine <-> Mercaptopyruvate + L-Glutamate | cytosol | 2.6.1.1, 2.6.1.3 | QUC03410.1 or QUC04519.1 or QUC03272.1 | -
O-Succinyl-L-homoserine succinate-lyase (adding cysteine) | L-Cysteine + O-Succinyl-L-homoserine <-> (2R)-2-azaniumyl-4-{[(2R)-2-azaniumyl-2-carboxylatoethyl]sulfanyl}butanoate + Succinate + H+ | cytosol | 2.5.1.48, 4.2.99.9 | QUC02848.1 or QUC03502.1 | -
Methylthioadenosine methylthioribohydrolase | 5-Methylthioadenosine + H2O <-> Adenine + 5-Methylthio-D-ribose | cytosol | 3.2.2.16, 3.2.2.9 | QUC04666.1 and QUC04666.1 | -
S-Adenosyl-L-homocysteine homocysteinylribohydrolase | H2O + S-Adenosyl-homocysteine <-> Adenine + S-Ribosylhomocysteine | cytosol | 3.2.2.9 | QUC04666.1 | -
ATP:S5-methyl-5-thio-D-ribose 1-phosphotransferase | ATP + 5-Methylthio-D-ribose -> ADP + H+ + methylthioribose-1-phosphate | cytosol | 2.7.1.100 | QUC04107.1 | -
5-Methylthio-5-deoxy-D-ribose-1-phosphate ketol-isomerase | methylthioribose-1-phosphate <-> methylthioribulose-1-phosphate | cytosol | 5.3.1.23 | QUC04108.1 | -
O-acetyl-L-homoserine acetate-lyase (L-homocysteine forming) | O-Acetyl-L-homoserine + H2S2O3 + trdrd -> Acetate + H+ + Sulfite + Homocysteine + trdox | cytosol | - | QUC02848.1 or QUC03502.1 | -
5-Methyltetrahydropteroyltri-L-glutamate:L-homocysteine S-methyltransferase | Homocysteine + 5-Methyltetrahydropteroyltri-L-glutamate <-> L-Methionine + Tetrahydropteroyltri-L-glutamate | cytosol | 2.1.1.14 | QUC04159.1 | -
ATP:L-methionine S-adenosyltransferase | H2O + ATP + L-Methionine -> Phosphate + PPi + S-Adenosyl-L-methionine + H+ | cytosol | 2.5.1.6 | QUC04717.1 | -
5-Methyltetrahydrofolate:L-homocysteine S-methyltransferase | Homocysteine + 5-Methyltetrahydrofolate <-> L-Methionine + Tetrahydrofolate | cytosol | 2.1.1.13 | QUC02403.1 or QUC02402.1 | -
O-acetyl-L-homoserine:hydrogen sulfide S-(3-amino-3-carboxypropyl)transferase | H2S + O-Acetyl-L-homoserine -> Acetate + Homocysteine | cytosol | 2.5.1.49, 4.2.99.10 | QUC02848.1 or QUC03502.1 | -
Succinyl-CoA:L-homoserine O-succinyltransferase | Succinyl-CoA + L-Homoserine -> CoA + O-Succinyl-L-homoserine | cytosol | 2.3.1.46 | QUC03317.1 | -
O4-succinyl-L-homoserine:hydrogen sulfide S-(3-amino-3-carboxypropyl)transferase | O-Succinyl-L-homoserine + H2S -> Succinate + Homocysteine | cytosol | 2.5.1.-, 2.5.1.48 | QUC02848.1 or QUC03502.1 | -
S-Adenosyl-L-homocysteine hydrolase | H2O + S-Adenosyl-homocysteine -> Homocysteine + Adenosine | cytosol | 3.3.1.1 | - | -

Genes: QUC04682.1, QUC04666.1, QUC04681.1, QUC04108.1, QUC02848.1, QUC03502.1, QUC04159.1, QUC04717.1, QUC03410.1, QUC04519.1, QUC03272.1, QUC04107.1, QUC02403.1, QUC02402.1, QUC03317.1